Citrate cycle (TCA cycle) in Segatella oris
Subsystem of 28135.5 (emmamglass/ProbioticsAndWomensHealth), a genome-scale metabolic model of Segatella oris. It holds 4 reactions and 9 genes.
The model file names no subsystems; reactions are grouped by the subsystem or pathway that their identifiers have in BiGG, VMH, KEGG or MetaCyc, so a group may be only a fragment of its pathway.
Identifiers like poc:NCTC13071_02228 are KEGG genes, often of other species, which seem to stand in for this genome's matching genes.

reaction | equation | compartment | EC | gene rule | PMID
Fumarate Hydratase | L-Malate <=> Fumarate + H2O | cytosol | 4.2.1.2 | poc:NCTC13071_02228 | -
Complex_II | Succinate + Q <=> QH2 + Fumarate | cytosol | 1.3.5.1 | poc:NCTC13071_00506 or caba:SBC2_75270 or poc:NCTC13071_00505 or poc:NCTC13071_00503 or aoe:Clos_0588 | -
Pyruvic Carboxylase | ATP + Pyruvate + H2CO3 => ADP + Phosphate + Oxaloacetate + H+ | cytosol | 6.4.1.1 | acou:A5CBH24_22560 or poc:NCTC13071_00919 | -
Malate Dehydrogenase (Nad) | NAD + L-Malate <=> NADH + Oxaloacetate + H+ | cytosol | 1.1.1.299, 1.1.1.37 | poc:NCTC13071_00263 | -